toluene degradation to benzoate in an organism or community that the file does not name
Subsystem of GCA_003269275.1 (dienerlab/2026_strain_course), a genome-scale metabolic model of an organism or community that the file does not name. It holds 8 reactions and 2 genes.

- H2O + NAD + p-Hydroxybenzaldehyde <=> 2 H+ + NADH + 4-Hydroxybenzoate in the cytosol. 4-hydroxybenzaldehyde:NAD+ oxidoreductase (EC 1.2.1.28), encoded by QLTS01000010_1_41. KEGG R01293; MetaNetX MNXR105209.
- H2O + NAD + Benzaldehyde <=> 2 H+ + NADH + Benzoate in the cytosol. Benzaldehyde:NAD+ oxidoreductase (EC 1.2.1.29), encoded by QLTS01000010_1_41. KEGG R01419, R01486; MetaNetX MNXR96365.
- NAD + 2-phenylethanol <=> H+ + NADH + alpha-Tolualdehyde in the cytosol. Phenylethylalcohol:NAD+ oxidoreductase (EC 1.1.1.1), encoded by QLTS01000008_1_85. KEGG R02611; MetaNetX MNXR95722.
- NAD + Tyrosol <=> H+ + NADH + 4-Hydroxyphenylacetaldehyde in the cytosol. 4-Hydroxyphenylethanol:NAD+ oxidoreductase (EC 1.1.1.1), encoded by QLTS01000008_1_85. KEGG R04304; MetaNetX MNXR108795.
- H2O + NADP + p-Tolualdehyde <=> 2 H+ + NADPH + Toluate in the cytosol. p-Methylbenzaldehyde:NADP+ oxidoreductase (EC 1.2.1.28), encoded by QLTS01000010_1_41. KEGG R05289; MetaNetX MNXR109459.
- H2O + NADP + o-Tolualdehyde <=> 2 H+ + NADPH + o-Toluate in the cytosol. rxn03934 (EC 1.2.1.28), encoded by QLTS01000010_1_41. KEGG R05663; MetaNetX MNXR109745.
- H2O + NADP + m-Tolualdehyde <=> 2 H+ + NADPH + m-toluate in the cytosol. rxn03935 (EC 1.2.1.28), encoded by QLTS01000010_1_41. KEGG R05664; MetaNetX MNXR109746.
- H2O + NAD + 3-Hydroxybenzaldehyde <=> 2 H+ + NADH + 3-Hydroxybenzoate in the cytosol. 3-hydroxybenzaldehyde:NAD+ oxidoreductase (EC 1.2.1.28), encoded by QLTS01000010_1_41. KEGG R07667; MetaNetX MNXR111262.